One subsystem of Ochrobactrum_A_rhizosphaerae_MAG_03_testmultiplegenomes (TheMEMOLab/SalmonMicrobialGenomeAtlas_SMGA), a genome-scale metabolic model of an organism or community that the file does not name: 27 reactions and 38 genes.
The model file names no subsystems; reactions are grouped by the subsystem or pathway that their identifiers have in BiGG, VMH, KEGG or MetaCyc, so a group may be only a fragment of its pathway.

reaction | equation | compartment | EC | gene rule | PMID
ATP L aspartate 4 phosphotransferase | ATP + L-Aspartate <=> ADP + 4-Phospho-L-aspartate | cytosol | 2.7.2.4 | Ochrobactrum_A_rhizosphaerae_MAG_03__testmultiplegenomes.RAST.CDS.1035 | -
L Aspartate 4 semialdehyde NADP plus oxidoreductase phosphorylating | H+ + NADPH + 4-Phospho-L-aspartate => Phosphate + NADP+ + L-Aspartate 4-semialdehyde | cytosol | 1.2.1.11 | Ochrobactrum_A_rhizosphaerae_MAG_03__testmultiplegenomes.RAST.CDS.174 | -
L Homoserine NAD plus oxidoreductase | NAD+ + L-Homoserine <=> H+ + NADH + L-Aspartate 4-semialdehyde | cytosol | 1.1.1.3 | Ochrobactrum_A_rhizosphaerae_MAG_03__testmultiplegenomes.RAST.CDS.2740 or Ochrobactrum_A_rhizosphaerae_MAG_03__testmultiplegenomes.RAST.CDS.2653 | -
L homoserine NADP plus oxidoreductase | NADP+ + L-Homoserine <=> H+ + NADPH + L-Aspartate 4-semialdehyde | cytosol | 1.1.1.3 | Ochrobactrum_A_rhizosphaerae_MAG_03__testmultiplegenomes.RAST.CDS.2653 or Ochrobactrum_A_rhizosphaerae_MAG_03__testmultiplegenomes.RAST.CDS.2740 | -
O phospho L serine phosphohydrolase | H2O + O-Phospho-L-serine => Phosphate + L-Serine | cytosol | 3.1.3.3 | Ochrobactrum_A_rhizosphaerae_MAG_03__testmultiplegenomes.RAST.CDS.2637 | -
L serine ammonia lyase | L-Serine => Pyruvate + Ammonium | cytosol | 4.2.1.13, 4.3.1.17, 4.3.1.19 | (Ochrobactrum_A_rhizosphaerae_MAG_03__testmultiplegenomes.RAST.CDS.599 and Ochrobactrum_A_rhizosphaerae_MAG_03__testmultiplegenomes.RAST.CDS.599) or Ochrobactrum_A_rhizosphaerae_MAG_03__testmultiplegenomes.RAST.CDS.283 | -
5 10 Methylenetetrahydrofolate glycine hydroxymethyltransferase | H2O + Glycine + 5,10-Methylenetetrahydrofolate <=> L-Serine + 5,6,7,8-Tetrahydrofolate | cytosol | 2.1.2.1 | Ochrobactrum_A_rhizosphaerae_MAG_03__testmultiplegenomes.RAST.CDS.3287 | -
L serine hydro lyase adding 1 C indol 3 ylglycerol 3 phosphate L tryptophan and glyceraldehyde 3 phosphate forming | L-Serine + C'-(3-Indolyl)-glycerol 3-phosphate => H2O + L-Tryptophan + Glyceraldehyde 3-phosphate | cytosol | 4.2.1.20 | Ochrobactrum_A_rhizosphaerae_MAG_03__testmultiplegenomes.RAST.CDS.3244 and Ochrobactrum_A_rhizosphaerae_MAG_03__testmultiplegenomes.RAST.CDS.3242 | -
L serine hydro lyase adding homocysteine L cystathionine forming | L-Homocysteine + L-Serine <=> H2O + L-Cystathionine | cytosol | 4.2.1.22 | Ochrobactrum_A_rhizosphaerae_MAG_03__testmultiplegenomes.RAST.CDS.286 | -
S aminomethyldihydrolipoylprotein 6S tetrahydrofolate aminomethyltransferase ammonia forming | 5,6,7,8-Tetrahydrofolate + S Aminomethyldihydrolipoylprotein => Ammonium + 5,10-Methylenetetrahydrofolate + Dihydrolipolprotein | cytosol | 2.1.2.10 | (Ochrobactrum_A_rhizosphaerae_MAG_03__testmultiplegenomes.RAST.CDS.8 or Ochrobactrum_A_rhizosphaerae_MAG_03__testmultiplegenomes.RAST.CDS.1670) and Ochrobactrum_A_rhizosphaerae_MAG_03__testmultiplegenomes.RAST.CDS.1669 | -
sarcosine oxygen oxidoreductase demethylating | H2O + O2 + Sarcosine => Hydrogen peroxide + Glycine + Formaldehyde | cytosol | 1.5.3.1 | Ochrobactrum_A_rhizosphaerae_MAG_03__testmultiplegenomes.RAST.CDS.396 or (Ochrobactrum_A_rhizosphaerae_MAG_03__testmultiplegenomes.RAST.CDS.395 and (Ochrobactrum_A_rhizosphaerae_MAG_03__testmultiplegenomes.RAST.CDS.397 or Ochrobactrum_A_rhizosphaerae_MAG_03__testmultiplegenomes.RAST.CDS.1165)) or Ochrobactrum_A_rhizosphaerae_MAG_03__testmultiplegenomes.RAST.CDS.394 | -
glycine oxygen oxidoreductase deaminating | H2O + O2 + Glycine => Hydrogen peroxide + Glyoxylate + Ammonium | cytosol | 1.4.3.19, 1.4.3.2, 1.4.3.3 | Ochrobactrum_A_rhizosphaerae_MAG_03__testmultiplegenomes.RAST.CDS.2597 | -
L threonine acetaldehyde lyase glycine forming | L-Threonine <=> Acetaldehyde + Glycine | cytosol | 4.1.2.5 | Ochrobactrum_A_rhizosphaerae_MAG_03__testmultiplegenomes.RAST.CDS.727 | -
L Allothreonine acetaldehyde lyase | L-Allo-threonine <=> Acetaldehyde + Glycine | cytosol | 4.1.2.48, 4.1.2.49, 4.1.2.5 | Ochrobactrum_A_rhizosphaerae_MAG_03__testmultiplegenomes.RAST.CDS.727 | -
succinyl CoA glycine C succinyltransferase decarboxylating | H+ + Glycine + Succinyl-CoA => CO2 + 5-Amino-4-oxopentanoate + CoA | cytosol | 2.3.1.37 | Ochrobactrum_A_rhizosphaerae_MAG_03__testmultiplegenomes.RAST.CDS.1319 | -
glycine lipoylprotein oxidoreductase decarboxylating and acceptor aminomethylating | H+ + Glycine + Lipoylprotein => CO2 + S Aminomethyldihydrolipoylprotein | cytosol | 1.4.4.2 | Ochrobactrum_A_rhizosphaerae_MAG_03__testmultiplegenomes.RAST.CDS.1668 | -
D Glycerate NAD plus 2 oxidoreductase | NAD+ + glyc_R <=> H+ + NADH + Hydroxypyruvate | cytosol | 1.1.1.26, 1.1.1.29, 1.1.1.81 | Ochrobactrum_A_rhizosphaerae_MAG_03__testmultiplegenomes.RAST.CDS.2810 | -
D Glycerate NADP plus 2 oxidoreductase | NADP+ + glyc_R <=> H+ + NADPH + Hydroxypyruvate | cytosol | 1.1.1.79, 1.1.1.81 | Ochrobactrum_A_rhizosphaerae_MAG_03__testmultiplegenomes.RAST.CDS.2810 | -
3 Phospho D glycerate NAD plus 2 oxidoreductase | 3-Phospho-D-glycerate + NAD+ <=> H+ + NADH + 3-Phosphohydroxypyruvate | cytosol | 1.1.1.95 | Ochrobactrum_A_rhizosphaerae_MAG_03__testmultiplegenomes.RAST.CDS.1205 or Ochrobactrum_A_rhizosphaerae_MAG_03__testmultiplegenomes.RAST.CDS.1187 or Ochrobactrum_A_rhizosphaerae_MAG_03__testmultiplegenomes.RAST.CDS.1065 or Ochrobactrum_A_rhizosphaerae_MAG_03__testmultiplegenomes.RAST.CDS.176 or Ochrobactrum_A_rhizosphaerae_MAG_03__testmultiplegenomes.RAST.CDS.2666 or Ochrobactrum_A_rhizosphaerae_MAG_03__testmultiplegenomes.RAST.CDS.166 | -
3 Phosphoserine 2 oxoglutarate aminotransferase | 2-Oxoglutarate + O-Phospho-L-serine <=> L-Glutamate + 3-Phosphohydroxypyruvate | cytosol | 2.6.1.52 | Ochrobactrum_A_rhizosphaerae_MAG_03__testmultiplegenomes.RAST.CDS.167 | -
ATP L homoserine O phosphotransferase | ATP + L-Homoserine => H+ + ADP + O-Phospho-L-homoserine | cytosol | 2.7.1.39 | Ochrobactrum_A_rhizosphaerae_MAG_03__testmultiplegenomes.RAST.CDS.3613 | -
O phospho L homoserine phosphate lyase adding waterL threonine forming | H2O + O-Phospho-L-homoserine => Phosphate + L-Threonine | cytosol | 4.2.3.1, 4.2.99.2 | Ochrobactrum_A_rhizosphaerae_MAG_03__testmultiplegenomes.RAST.CDS.3622 | -
L threonine ammonia lyase 2 oxobutanoate forming | L-Threonine => Ammonium + 2-Oxobutanoate | cytosol | 4.3.1.19 | Ochrobactrum_A_rhizosphaerae_MAG_03__testmultiplegenomes.RAST.CDS.283 | -
aminoacetone oxygen oxidoreductasedeaminating | H2O + O2 + Aminoacetone => Hydrogen peroxide + Ammonium + Methylglyoxal | cytosol | 1.4.3.21, 1.4.3.4 | Ochrobactrum_A_rhizosphaerae_MAG_03__testmultiplegenomes.RAST.CDS.1786 | -
R08557 | NAD+ + Choline <=> H+ + NADH + Betaine aldehyde | cytosol | 1.1.1.1 | Ochrobactrum_A_rhizosphaerae_MAG_03__testmultiplegenomes.RAST.CDS.3427 or (Ochrobactrum_A_rhizosphaerae_MAG_03__testmultiplegenomes.RAST.CDS.2607 or Ochrobactrum_A_rhizosphaerae_MAG_03__testmultiplegenomes.RAST.CDS.456) | -
p cumic alcohol NAD plus oxidoreductase | H2O + NAD+ + Betaine aldehyde => 2 H+ + NADH + Glycine betaine | cytosol | 1.2.1.8 | Ochrobactrum_A_rhizosphaerae_MAG_03__testmultiplegenomes.RAST.CDS.3426 | -
p Cumic alcohol NADP plus oxidoreductase | H2O + NADP+ + Betaine aldehyde => 2 H+ + NADPH + Glycine betaine | cytosol | 1.2.1.8 | Ochrobactrum_A_rhizosphaerae_MAG_03__testmultiplegenomes.RAST.CDS.3426 | -

Subsystem: Glycine, serine and threonine metabolism